Peptide metabolism in Vibrio mimicus CAIM 602
Subsystem of AGORA2 Vibrio mimicus CAIM 602, a genome-scale metabolic model of Vibrio mimicus CAIM 602, version 2.01. It holds 18 reactions and 7 genes.

reaction | equation | compartment | EC | gene rule | PMID
ALAASP1c: Hydrolysis of L-alanyl-L-aspartate | L-alanyl-L-aspartate + Water <-> L-alanine + L-aspartate | cytosol | 3.4.11.23 | D908_RS17185 or D908_RS14055 or D908_RS15075 or D908_RS17105 or (DYA86_RS09300 [WP_005523138.1] or D908_RS14520) or D908_RS01175 or D908_RS14520 | -
ALAGLN1c: Hydrolysis of L-alanyl-L-glutamine | L-alanyl-L-glutamine + Water <-> L-alanine + L-glutamine | cytosol | 3.4.11.23 | D908_RS17185 or D908_RS14055 or D908_RS15075 or D908_RS17105 or (DYA86_RS09300 [WP_005523138.1] or D908_RS14520) or D908_RS01175 or D908_RS14520 | -
ALAGLU1c: Hydrolysis of L-alanyl-L-glutamate | L-alanyl-L-glutamate + Water <-> L-alanine + L-glutamate | cytosol | 3.4.11.23 | D908_RS17185 or D908_RS14055 or D908_RS15075 or D908_RS17105 or (D908_RS14520 or DYA86_RS09300 [WP_005523138.1]) or D908_RS01175 or D908_RS14520 | -
ALAGLY1c: Hydrolysis of L-alanylglycine | L-alanylglycine + Water <-> L-alanine + Glycine | cytosol | 3.4.11.23 | D908_RS17185 or D908_RS14055 or D908_RS15075 or D908_RS17105 or (DYA86_RS09300 [WP_005523138.1] or D908_RS14520) or D908_RS01175 or D908_RS14520 | -
ALAHIS1c: Hydrolysis of L-alanyl-L-histidine | L-alanyl-L-histidine + Water <-> L-alanine + L-histidine | cytosol | 3.4.11.23 | D908_RS17185 or D908_RS14055 or D908_RS15075 or D908_RS17105 or (D908_RS14520 or DYA86_RS09300 [WP_005523138.1]) or D908_RS01175 or D908_RS14520 | -
ALALEU1c: Hydrolysis of L-alanyl-L-leucine | L-alanyl-L-leucine + Water <-> L-alanine + L-leucine | cytosol | 3.4.11.23 | D908_RS17185 or D908_RS14055 or D908_RS15075 or D908_RS17105 or (DYA86_RS09300 [WP_005523138.1] or D908_RS14520) or D908_RS01175 or D908_RS14520 | -
ALATHR1c: Hydrolysis of L-alanyl-L-threonine | L-alanyl-L-threonine + Water <-> L-alanine + L-threonine | cytosol | 3.4.11.23 | D908_RS17185 or D908_RS14055 or D908_RS15075 or D908_RS17105 or (D908_RS14520 or DYA86_RS09300 [WP_005523138.1]) or D908_RS01175 or D908_RS14520 | -
METALA1c: Hydrolysis of L-methionyl-L-alanine | Water + L-methionyl-L-alanine <-> L-alanine + L-methionine | cytosol | 3.4.11.23 | D908_RS17185 or D908_RS14055 or D908_RS15075 or D908_RS17105 or (D908_RS14520 or DYA86_RS09300 [WP_005523138.1]) or D908_RS01175 or D908_RS14520 | -
GLYMET1c: Hydrolysis of Glycyl-L-methionine | Glycyl-L-methionine + Water <-> Glycine + L-methionine | cytosol | 3.4.11.23 | D908_RS17185 or D908_RS14055 or D908_RS15075 or D908_RS17105 or (DYA86_RS09300 [WP_005523138.1] or D908_RS14520) or D908_RS01175 or D908_RS14520 | -
GLYASN1c: Hydrolysis of Glycyl-L-asparagine | Glycyl-L-asparagine + Water <-> L-asparagine + Glycine | cytosol | 3.4.11.23 | D908_RS17185 or D908_RS14055 or D908_RS15075 or D908_RS17105 or (D908_RS14520 or DYA86_RS09300 [WP_005523138.1]) or D908_RS01175 or D908_RS14520 | -
GLYASP1c: Hydrolysis of Glycyl-L-aspartate | Glycyl-L-aspartate + Water <-> L-aspartate + Glycine | cytosol | 3.4.11.23 | D908_RS17185 or D908_RS14055 or D908_RS15075 or D908_RS17105 or (DYA86_RS09300 [WP_005523138.1] or D908_RS14520) or D908_RS01175 or D908_RS14520 | -
GLYGLN1c: Hydrolysis of Glycyl-L-glutamine | Glycyl-L-glutamine + Water <-> L-glutamine + Glycine | cytosol | 3.4.11.23 | D908_RS17185 or D908_RS14055 or D908_RS15075 or D908_RS17105 or (D908_RS14520 or DYA86_RS09300 [WP_005523138.1]) or D908_RS01175 or D908_RS14520 | -
GLYGLU1c: Hydrolysis of Glycyl-L-glutamate | Glycyl-L-glutamate + Water <-> L-glutamate + Glycine | cytosol | 3.4.11.23 | D908_RS17185 or D908_RS14055 or D908_RS15075 or D908_RS17105 or (D908_RS14520 or DYA86_RS09300 [WP_005523138.1]) or D908_RS01175 or D908_RS14520 | -
GLYLEUHYDROc: Hydrolysis of Glycylleucine | Glycylleucine + Water <-> Glycine + L-leucine | cytosol | 3.4.11.2 | D908_RS17185 or D908_RS14055 or D908_RS15075 or D908_RS17105 or (D908_RS14520 or DYA86_RS09300 [WP_005523138.1]) or D908_RS01175 or D908_RS14520 | -
GLYPHEHYc: Hydrolysis of Glycylphenylalanine | Glycylphenylalanine + Water <-> Glycine + L-phenylalanine | cytosol | 3.4.11.2 | D908_RS17185 or D908_RS14055 or D908_RS15075 or D908_RS17105 or (D908_RS14520 or DYA86_RS09300 [WP_005523138.1]) or D908_RS01175 or D908_RS14520 | -
GLYPROPRO1c: Hydrolysis of Prolylglycine | Glycylproline + Water <-> Glycine + L-proline | cytosol | 3.4.13.18 | D908_RS17185 or D908_RS14055 or D908_RS15075 or D908_RS17105 or (DYA86_RS09300 [WP_005523138.1] or D908_RS14520) or D908_RS01175 or D908_RS14520 | -
GLYTYR1c: Hydrolysis of Glycyl-L-tyrosine | Glycyl-L-tyrosine + Water <-> Glycine + L-tyrosine | cytosol | 3.4.11.23 | D908_RS17185 or D908_RS14055 or D908_RS15075 or D908_RS17105 or (DYA86_RS09300 [WP_005523138.1] or D908_RS14520) or D908_RS01175 or D908_RS14520 | -
AMPTASEGC: Gly-Cys aminopeptidase | Gly-Cys + Water -> L-cysteine + Glycine | cytosol | - | D908_RS17185 or D908_RS14055 or D908_RS15075 or D908_RS17105 or (DYA86_RS09300 [WP_005523138.1] or D908_RS14520) or D908_RS01175 or D908_RS14520 | -